# Biosynthesis of nucleotide sugars - Sphingomonas koreensis
KEGG pathway skr01250
Organism: Sphingomonas koreensis (Prokaryotes > Bacteria > Alphaproteobacteria > Sphingomonas)
Derived from the reference map by orthology, which does not show that the pathway is active here.
Class: Pathway map

UDP-MurNAc biosynthesis, Fru-6P => UDP-MurNAc (module M00995, complete in this genome)
Step 1: D-Fructose 6-phosphate => D-Glucosamine 6-phosphate. L-Glutamine + D-Fructose 6-phosphate <=> L-Glutamate + D-Glucosamine 6-phosphate (R00768, EC 2.6.1.16). Catalysed by glutamine---fructose-6-phosphate transaminase (isomerizing): BRX40_06900, BRX40_18310.
Step 2: D-Glucosamine 6-phosphate => alpha-D-Glucosamine 1-phosphate. alpha-D-Glucosamine 1-phosphate <=> D-Glucosamine 6-phosphate (R02060, EC 5.4.2.10). Catalysed by phosphoglucosamine mutase: BRX40_02560.
Step 3: alpha-D-Glucosamine 1-phosphate => N-Acetyl-alpha-D-glucosamine 1-phosphate. Acetyl-CoA + alpha-D-Glucosamine 1-phosphate <=> CoA + N-Acetyl-alpha-D-glucosamine 1-phosphate (R05332, EC 2.3.1.157). Catalysed by bifunctional UDP-N-acetylglucosamine pyrophosphorylase / glucosamine-1-phosphate N-acetyltransferase: BRX40_18320.
Step 4: N-Acetyl-alpha-D-glucosamine 1-phosphate => UDP-N-acetyl-alpha-D-glucosamine. UTP + N-Acetyl-alpha-D-glucosamine 1-phosphate <=> Diphosphate + UDP-N-acetyl-alpha-D-glucosamine (R00416, EC 2.7.7.23). Catalysed by bifunctional UDP-N-acetylglucosamine pyrophosphorylase / glucosamine-1-phosphate N-acetyltransferase: BRX40_18320.
Step 5: UDP-N-acetyl-alpha-D-glucosamine => UDP-N-acetyl-3-(1-carboxyvinyl)-D-glucosamine. Phosphoenolpyruvate + UDP-N-acetyl-alpha-D-glucosamine <=> UDP-N-acetyl-3-(1-carboxyvinyl)-D-glucosamine + Orthophosphate (R00660, EC 2.5.1.7). Catalysed by UDP-N-acetylglucosamine 1-carboxyvinyltransferase: BRX40_08745.
Step 6: UDP-N-acetyl-3-(1-carboxyvinyl)-D-glucosamine => UDP-N-acetylmuramate. UDP-N-acetylmuramate + NAD+ <=> UDP-N-acetyl-3-(1-carboxyvinyl)-D-glucosamine + NADH + H+ (R03191, EC 1.3.1.98). Catalysed by UDP-N-acetylmuramate dehydrogenase: BRX40_19160. Alternatively: UDP-N-acetylmuramate + NADP+ <=> UDP-N-acetyl-3-(1-carboxyvinyl)-D-glucosamine + NADPH + H+ (R03192, EC 1.3.1.98). Catalysed by UDP-N-acetylmuramate dehydrogenase: BRX40_19160.

dTDP-L-Rha biosynthesis, Glc-1P => dTDP-L-Rha (module M00793, complete in this genome)
Step 1: D-Glucose 1-phosphate => dTDP-glucose. dTTP + D-Glucose 1-phosphate <=> Diphosphate + dTDP-glucose (R02328, EC 2.7.7.24). Catalysed by glucose-1-phosphate thymidylyltransferase: BRX40_20960.
Step 2: dTDP-glucose => dTDP-4-oxo-6-deoxy-D-glucose. dTDP-glucose <=> dTDP-4-oxo-6-deoxy-D-glucose + H2O (R06513, EC 4.2.1.46). Catalysed by dTDP-glucose 4,6-dehydratase: BRX40_20950.
Step 3: dTDP-4-oxo-6-deoxy-D-glucose <=> dTDP-4-dehydro-beta-L-rhamnose (R06514, EC 5.1.3.13). Catalysed by dTDP-4-dehydrorhamnose 3,5-epimerase: BRX40_20955.
Step 4: dTDP-4-dehydro-beta-L-rhamnose => dTDP-L-rhamnose. dTDP-L-rhamnose + NADP+ <=> dTDP-4-dehydro-beta-L-rhamnose + NADPH + H+ (R02777, EC 1.1.1.133). Catalysed by dTDP-4-dehydrorhamnose reductase: BRX40_20945.

GDP-Man biosynthesis, Fru-6P => GDP-Man (module M01000, complete in this genome)
Step 1: D-Fructose 6-phosphate <=> D-Mannose 6-phosphate. D-Mannose 6-phosphate <=> D-Fructose 6-phosphate (R00772, EC 5.3.1.8). Catalysed by mannose-6-phosphate isomerase: BRX40_09685, BRX40_22370; mannose-1-phosphate guanylyltransferase / mannose-6-phosphate isomerase: BRX40_22260.
Step 2: D-Mannose 6-phosphate <=> D-Mannose 1-phosphate (R01818, EC 5.4.2.8). Catalysed by phosphomannomutase: BRX40_04720.
Step 3: D-Mannose 1-phosphate => GDP-mannose. GTP + D-Mannose 1-phosphate <=> Diphosphate + GDP-mannose (R00885, EC 2.7.7.13). Catalysed by mannose-1-phosphate guanylyltransferase: BRX40_08340; mannose-1-phosphate guanylyltransferase / mannose-6-phosphate isomerase: BRX40_22260.

UDP-GlcA/GalA biosynthesis, UDP-Glc => UDP-GlcA => UDP-GalA (module M00999, complete in this genome)
Step 1: UDP-glucose => UDP-glucuronate. UDP-glucose + H2O + 2 NAD+ <=> UDP-glucuronate + 2 NADH + 2 H+ (R00286, EC 1.1.1.22). Catalysed by UDPglucose 6-dehydrogenase: BRX40_16210.
Step 2: UDP-glucuronate <=> UDP-D-galacturonate (R01385, EC 5.1.3.6). Catalysed by UDP-glucuronate 4-epimerase: BRX40_16015, BRX40_20815.

UDP-ManNAcA biosynthesis, UDP-GlcNAc => UDP-ManNAcA (module M01014, complete in this genome)
Step 1: UDP-N-acetyl-alpha-D-glucosamine <=> UDP-N-acetyl-D-mannosamine (R00420, EC 5.1.3.14). Catalysed by UDP-N-acetylglucosamine 2-epimerase (non-hydrolysing): BRX40_20820.
Step 2: UDP-N-acetyl-D-mannosamine => UDP-N-acetyl-D-mannosaminouronate. UDP-N-acetyl-D-mannosamine + 2 NAD+ + H2O <=> UDP-N-acetyl-D-mannosaminouronate + 2 NADH + 2 H+ (R03317, EC 1.1.1.336). Catalysed by UDP-N-acetyl-D-mannosaminuronic acid dehydrogenase: BRX40_20825.

CDP-Abe biosynthesis, Glc-1P => CDP-Abe (module M01030, partly present)
Step 1: D-Glucose 1-phosphate => CDP-glucose. CTP + D-Glucose 1-phosphate <=> Diphosphate + CDP-glucose (R00956, EC 2.7.7.33). Catalysed by glucose-1-phosphate cytidylyltransferase: BRX40_11820, BRX40_15870.
Step 2: CDP-glucose => CDP-4-dehydro-6-deoxy-D-glucose. CDP-glucose <=> CDP-4-dehydro-6-deoxy-D-glucose + H2O (R02426, EC 4.2.1.45). Catalysed by CDP-glucose 4,6-dehydratase: BRX40_11815, BRX40_15875.
Step 3: CDP-4-dehydro-6-deoxy-D-glucose => CDP-4-dehydro-3,6-dideoxy-D-glucose. CDP-4-dehydro-3,6-dideoxy-D-glucose + NAD+ + H2O <=> CDP-4-dehydro-6-deoxy-D-glucose + NADH + H+ (R03391, EC 1.17.1.1). Catalysed by CDP-4-dehydro-6-deoxyglucose reductase, E1: BRX40_15880. Alternatively: CDP-4-dehydro-3,6-dideoxy-D-glucose + NADP+ + H2O <=> CDP-4-dehydro-6-deoxy-D-glucose + NADPH + H+ (R03392, EC 1.17.1.1). Catalysed by CDP-4-dehydro-6-deoxyglucose reductase, E1: BRX40_15880.
Step 4: CDP-4-dehydro-3,6-dideoxy-D-glucose => CDP-abequose. Reaction R08711. No gene is listed for this step.

UDP-Glc biosynthesis, Glc => UDP-Glc (module M00549, partly present)
Step 1: alpha-D-Glucose => alpha-D-Glucose 6-phosphate. ATP + alpha-D-Glucose <=> ADP + alpha-D-Glucose 6-phosphate (R01786, EC 2.7.1.2). Catalysed by glucokinase: BRX40_15170.
Step 2: alpha-D-Glucose 6-phosphate => D-Glucose 1-phosphate. Reaction R00959. No gene is listed for this step.
Step 3: D-Glucose 1-phosphate => UDP-glucose. UTP + D-Glucose 1-phosphate <=> Diphosphate + UDP-glucose (R00289, EC 2.7.7.9). Catalysed by UTP--glucose-1-phosphate uridylyltransferase: BRX40_20810.

UDP-GalNAcA biosynthesis, UDP-GlcNAc => UDP-GalNAcA (module M01036, partly present)
Step 1: UDP-N-acetyl-alpha-D-glucosamine => UDP-N-acetyl-2-amino-2-deoxy-D-glucuronate. UDP-N-acetyl-alpha-D-glucosamine + 2 NAD+ + H2O <=> UDP-N-acetyl-2-amino-2-deoxy-D-glucuronate + 2 NADH + 2 H+ (R00421, EC 1.1.1.136). Catalysed by UDP-N-acetyl-D-glucosamine/UDP-N-acetyl-D-galactosamine dehydrogenase: BRX40_11885.
Step 2: UDP-N-acetyl-2-amino-2-deoxy-D-glucuronate <=> UDP-N-acetyl-D-galactosaminuronic acid. Reaction R08706. No gene is listed for this step.
Step 3: From the substrate of step 1: UDP-N-acetyl-alpha-D-glucosamine <=> UDP-N-acetyl-D-galactosamine. Reaction R00418. No gene is listed for this step.
Step 4: UDP-N-acetyl-D-galactosamine => UDP-N-acetyl-D-galactosaminuronic acid. UDP-N-acetyl-D-galactosamine + 2 NAD+ + H2O <=> UDP-N-acetyl-D-galactosaminuronic acid + 2 NADH + 2 H+ (R06894, EC 1.1.1.-). Catalysed by UDP-N-acetyl-D-glucosamine/UDP-N-acetyl-D-galactosamine dehydrogenase: BRX40_11885.

UDP-MurNAc biosynthesis, anhMurNAc => UDP-MurNAc (module M00996, partly present)
Step 1: 1,6-Anhydro-N-acetyl-beta-muramate => N-Acetylmuramic acid 6-phosphate. Reaction R12755. No gene is listed for this step.
Step 2: N-Acetylmuramic acid 6-phosphate => N-Acetylmuramate. Reaction R11785. No gene is listed for this step.
Step 3: N-Acetylmuramate => N-Acetylmuramic acid alpha-1-phosphate. N-Acetylmuramate + ATP <=> N-Acetylmuramic acid alpha-1-phosphate + ADP (R11024, EC 2.7.1.221). Catalysed by N-acetylmuramate 1-kinase: BRX40_16310.
Step 4: N-Acetylmuramic acid alpha-1-phosphate => UDP-N-acetylmuramate. N-Acetylmuramic acid alpha-1-phosphate + UTP <=> UDP-N-acetylmuramate + Diphosphate (R11025, EC 2.7.7.99). Catalysed by N-acetyl-alpha-D-muramate 1-phosphate uridylyltransferase: BRX40_16305.

Further reactions
- UDP-N-acetyl-alpha-D-glucosamine => UDP-2-acetamido-2,6-dideoxy-beta-L-arabino-hexos-4-ulose. UDP-N-acetyl-alpha-D-glucosamine <=> UDP-2-acetamido-2,6-dideoxy-beta-L-arabino-hexos-4-ulose + H2O (R09697, EC 4.2.1.115). Catalysed by UDP-N-acetylglucosamine 4,6-dehydratase: BRX40_20915.
- Pseudaminic acid => CMP-pseudaminic acid. Pseudaminic acid + CTP <=> CMP-pseudaminic acid + Diphosphate (R09843, EC 2.7.7.81). Catalysed by pseudaminic acid cytidylyltransferase: BRX40_20905.
- UDP-glucose <=> UDP-alpha-D-galactose (R00291, EC 5.1.3.2). Catalysed by UDP-glucose 4-epimerase: BRX40_08640.
- alpha-D-Glucose 6-phosphate <=> D-Fructose 6-phosphate (R13199, EC 5.3.1.9). Catalysed by glucose-6-phosphate isomerase: BRX40_02530; transaldolase / glucose-6-phosphate isomerase: BRX40_22210.
- N-Acetyl-D-glucosamine => N-Acetyl-alpha-D-glucosamine 1-phosphate. N-Acetyl-D-glucosamine + ATP <=> N-Acetyl-alpha-D-glucosamine 1-phosphate + ADP (R08968, EC 2.7.1.162, 2.7.1.-). Catalysed by N-acetylmuramate 1-kinase: BRX40_16310.
- D-Fructose => D-Fructose 6-phosphate. ATP + D-Fructose <=> ADP + D-Fructose 6-phosphate (R00760, EC 2.7.1.4). Catalysed by fructokinase: BRX40_16095.

Modules complete in this genome
- dTDP-L-Rha biosynthesis, Glc-1P => dTDP-L-Rha (M00793)
- UDP-GlcNAc biosynthesis, prokaryotes, Fru-6P => UDP-GlcNAc (M00909)
- UDP-MurNAc biosynthesis, Fru-6P => UDP-MurNAc (M00995)
- UDP-GlcA/GalA biosynthesis, UDP-Glc => UDP-GlcA => UDP-GalA (M00999)
- UDP-ManNAcA biosynthesis, UDP-GlcNAc => UDP-ManNAcA (M01014)
- GDP-Man biosynthesis, Fru-6P => GDP-Man (M01000)
